One subsystem of iYL1228 strain model KP6974, a genome-scale metabolic model of Klebsiella pneumoniae strain KP6974: 10 reactions and 9 genes.

1. Murein D,D-carboxypeptidase (murein5p3p) (periplasm), EC 3.4.16.4
   H2O + Two linked disacharide pentapeptide and tripeptide murein units (uncrosslinked, middle of chain) → D-Alanine + Two linked disacharide tetrapeptide and tripeptide murein units (uncrosslinked, middle of chain)  (periplasm)
   Genes: dacC or dacB or dacA or dacD

2. Murein polymerizing transglycosylase
   2 Undecaprenyl-diphospho-N-acetylmuramoyl-(N-acetylglucosamine)-L-ala-D-glu-meso-2,6-diaminopimeloyl-D-ala-D-ala [cytosol] → 2 H+ [cytosol] + Two linked disacharide pentapeptide murein units (uncrosslinked, middle of chain) [periplasm] + 2 Undecaprenyl diphosphate [cytosol]
   Genes: mrcB or pbpC or mrcA

3. Murein crosslinking transpeptidase 1A:(A2pm->D-ala) (periplasm)
   Two linked disacharide pentapeptide murein units (uncrosslinked, middle of chain) → D-Alanine + Two disacharide linked murein units, pentapeptide crosslinked tetrapeptide (A2pm->D-ala) (middle of chain)  (periplasm)
   Genes: mrcB or mrcA or ftsI or mrdA

4. Murein D,D-carboxypeptidase (murein5px4p) (periplasm), EC 3.4.16.4
   H2O + Two disacharide linked murein units, pentapeptide crosslinked tetrapeptide (A2pm->D-ala) (middle of chain) → D-Alanine + Two disacharide linked murein units, tetrapeptide corsslinked tetrapeptide (A2pm->D-ala) (middle of chain)  (periplasm)
   Genes: dacC or dacB or dacD or dacA

5. Murein crosslinking transpeptidase 1B:(A2pm->A2pm) (periplasm)
   Two linked disacharide pentapeptide murein units (uncrosslinked, middle of chain) → D-Alanyl-D-alanine + Two disacharide linked murein units, pentapeptide corsslinked tripeptide (A2pm->A2pm) (middle of chain)  (periplasm)
   Genes: mrcB or mrcA

6. Murein D,D-carboxypeptidase (murein5p5p) (periplasm), EC 3.4.16.4
   H2O + Two linked disacharide pentapeptide murein units (uncrosslinked, middle of chain) → D-Alanine + Two linked disacharide pentapeptide and tetrapeptide murein units (uncrosslinked, middle of chain)  (periplasm)
   Genes: dacB or dacD or dacC or dacA

7. Murein D,D-carboxypeptidase (murein5p4p) (periplasm), EC 3.4.16.4
   H2O + Two linked disacharide pentapeptide and tetrapeptide murein units (uncrosslinked, middle of chain) → D-Alanine + Two linked disacharide tetrapeptide murein units (uncrosslinked, middle of chain)  (periplasm)
   Genes: dacA or dacD or dacC or dacB

8. Murein polymerizing transglycosylase 2 (three linked units)
   Two linked disacharide pentapeptide murein units (uncrosslinked, middle of chain) [periplasm] + Undecaprenyl-diphospho-N-acetylmuramoyl-(N-acetylglucosamine)-L-ala-D-glu-meso-2,6-diaminopimeloyl-D-ala-D-ala [cytosol] → H+ [cytosol] + Three linked disacharide pentapeptide murein units (uncrosslinked, middle of chain) [periplasm] + Undecaprenyl diphosphate [cytosol]
   Genes: pbpC or mrcB or mrcA

9. Murein crosslinking transpeptidase 1A:(A2pm->D-ala) (periplasm)
   Three linked disacharide pentapeptide murein units (uncrosslinked, middle of chain) → 2 D-Alanine + Three disacharide linked murein units (pentapeptide crosslinked tetrapeptide (A2pm->D-ala) tetrapeptide corsslinked tetrapeptide (A2pm->D-ala)) (middle of chain)  (periplasm)
   Genes: mrcA or mrcB or ftsI or mrdA

10. Murein D,D-carboxypeptidase (murein5px4px4p) (periplasm), EC 3.4.16.4
   H2O + Three disacharide linked murein units (pentapeptide crosslinked tetrapeptide (A2pm->D-ala) tetrapeptide corsslinked tetrapeptide (A2pm->D-ala)) (middle of chain) → D-Alanine + Three disacharide linked murein units (tetrapeptide crosslinked tetrapeptide (A2pm->D-ala) & tetrapeptide corsslinked tetrapeptide (A2pm->D-ala)) (middle of chain)  (periplasm)
   Genes: dacB or dacD or dacC or dacA

Subsystem: Murein Biosynthesis